Valine, leucine and isoleucine degradation in Silanimonas lenta DSM 16282
Subsystem of EMBL GEMs Silanimonas lenta DSM 16282, a genome-scale metabolic model of Silanimonas lenta DSM 16282. It holds 4 reactions and 2 genes.
The model file names no subsystems; reactions are grouped by the subsystem or pathway that their identifiers have in BiGG, VMH, KEGG or MetaCyc, so a group may be only a fragment of its pathway.

- H2O + 2-Methylprop-2-enoyl-CoA → (S)-3-Hydroxyisobutyryl-CoA in the cytosol. 3-hydroxyacyl-CoA dehydratase (3-hydroxyisobutyryl-CoA) (mitochondria) (EC 4.2.1.17), no gene assigned.
- H2O + Trans-2-Methylbut-2-enoyl-CoA ⇌ (S)-3-Hydroxy-2-methylbutyryl-CoA in the cytosol. 2 Methylprop 2 enoyl CoA  2 Methylbut 2 enoyl CoA (EC 4.2.1.17), no gene assigned.
- NAD+ + (S)-3-Hydroxy-2-methylbutyryl-CoA ⇌ H+ + NADH + 2-Methyl-3-acetoacetyl-CoA in the cytosol. 3 hydroxyacyl CoA dehydrogenase  2 Methylacetoacetyl CoA (EC 1.1.1.35), encoded by WP_028769566.1.
- CoA + 2-Methyl-3-acetoacetyl-CoA → Acetyl-CoA + Propanoyl-CoA in the cytosol. 2-Methylacetyl-CoA thiolase (EC 2.3.1.9), encoded by WP_028769567.1.

Genes: WP_028769566.1, WP_028769567.1